One subsystem of AGORA2 Escherichia coli 2762100, a genome-scale metabolic model of Escherichia coli 2762100, version 2.01: 4 reactions and 8 genes.

1. Diphosphomevalonate Decarboxylase, Cytosol
   (R)-5-Diphosphomevalonate + ATP => ADP + CO2 + Isopentenyl diphosphate + phosphate  (cytosol)
   Genes: WP_000137657.1

2. Isopentenyl-Diphosphate D-Isomerase, EC 5.3.3.2
   Isopentenyl diphosphate <=> Dimethylallyl diphosphate  (cytosol)
   Genes: EC2762100_RS09390 or WP_001192788.1

3. (2E,6E)-farnesyl-diphosphate diphosphate-lyase(alpha-farnesene-forming)
   Farnesyl diphosphate <=> alpha-Farnesene + Diphosphate  (cytosol)
   Genes: WP_001333535.1 or EC2762100_RS12170

4. Mevalonate Kinase (ATP) Cytosol
   ATP + (R)-mevalonate => (R)-5-phosphonatomevalonate(3-) + ADP + H+  (cytosol)
   Genes: EC2762100_RS29365 or EC2762100_RS08885 or WP_001404703.1

Subsystem: Squalene and cholesterol synthesis